One subsystem of Microcystis_aeruginosa_PCC_9807_net_KBase_model (jackmeersman/ComputationalBiologyResearch), a genome-scale metabolic model of Microcystis aeruginosa PCC 9807: 6 reactions and 14 genes.
The model file names no subsystems; reactions are grouped by the subsystem or pathway that their identifiers have in BiGG, VMH, KEGG or MetaCyc, so a group may be only a fragment of its pathway.

1. 5 oxo L proline amidohydrolase ATP hydrolysing, EC 3.5.2.9
   2 H2O + ATP + 5-Oxoproline => ADP + Phosphate + L-Glutamate + H+  (cytosol_0)
   Genes: kb|g.24954.CDS.3433 or kb|g.24954.CDS.5391

2. glutathione gamma glutamylaminopeptidase, EC 2.3.2.2, 3.4.19.13
   H2O + GSH <=> L-Glutamate + Cys-Gly  (cytosol_0)
   Genes: kb|g.24954.CDS.3561

3. L cysteinylglycine dipeptidase, EC 3.4.11.1, 3.4.11.2, 3.4.11.23
   H2O + Cys-Gly <=> Glycine + L-Cysteine  (cytosol_0)
   Genes: ((kb|g.24954.CDS.2421 or kb|g.24954.CDS.4283)) or ((kb|g.24954.CDS.5087))

4. gamma-L-Glutamyl-L-cysteine:glycine ligase (ADP-forming), EC 6.3.2.3
   ATP + Glycine + gamma-Glutamylcysteine => ADP + Phosphate + GSH + H+  (cytosol_0)
   Genes: kb|g.24954.CDS.5422

5. glutathione:NADP+ oxidoreductase, EC 1.6.4.2, 1.8.1.7
   NADP + 2 GSH <=> NADPH + H+ + Oxidized glutathione  (cytosol_0)
   Genes: kb|g.24954.CDS.1100

6. Thiosulfate:thiol sulfurtransferase, EC 2.8.1.3
   2 GSH + H2S2O3 <=> H+ + Sulfite + Oxidized glutathione + H2S  (cytosol_0)
   Genes: kb|g.24954.CDS.966 or kb|g.24954.CDS.3102 or kb|g.24954.CDS.3063 or kb|g.24954.CDS.1462 or kb|g.24954.CDS.3729 or kb|g.24954.CDS.925

Genes: kb|g.24954.CDS.5422, kb|g.24954.CDS.2421, kb|g.24954.CDS.4283, kb|g.24954.CDS.5087, kb|g.24954.CDS.3561, kb|g.24954.CDS.1100, kb|g.24954.CDS.3433, kb|g.24954.CDS.5391, kb|g.24954.CDS.966, kb|g.24954.CDS.3102, kb|g.24954.CDS.3063, kb|g.24954.CDS.1462, kb|g.24954.CDS.3729, kb|g.24954.CDS.925

Subsystem: Glutathione metabolism